One subsystem of Path2Models BMID000000142349, a genome-scale metabolic model of Eubacterium siraeum 70/3: 34 reactions and 29 genes.
The model assigns no subsystems; reactions are grouped by the KEGG pathway of their KEGG reaction, so a group may be only a fragment of its pathway. Arrows are two-way because the pipeline did not curate directions.

1. D-fructose-1,6-bisphosphate D-glyceraldehyde-3-phosphate-lyase (glycerone-phosphate-forming), EC 4.1.2.13
   D-fructofuranose 1,6-bisphosphate(4-) ⇌ D-glyceraldehyde 3-phosphate + glycerone phosphate  (intracellular)
   Genes: EUS_11820

2. D-glyceraldehyde-3-phosphate:NAD+ oxidoreductase (phosphorylating), EC 1.2.1.12, 1.2.1.13, 1.2.1.59
   H(+) + NADH(2-) + 3-phosphonato-D-glyceroyl phosphate(4-) ⇌ D-glyceraldehyde 3-phosphate + NAD(+) + phosphate  (intracellular)
   Genes: EUS_12130

3. D-glyceraldehyde-3-phosphate aldose-ketose-isomerase, EC 5.3.1.1
   glycerone phosphate ⇌ D-glyceraldehyde 3-phosphate  (intracellular)
   Genes: EUS_22210

4. D-glyceraldehyde-3-phosphate:NADP+ oxidoreductase (phosphorylating), EC 1.2.1.13, 1.2.1.59
   H(+) + 3-phosphonato-D-glyceroyl phosphate(4-) + NADPH ⇌ NADP(+) + D-glyceraldehyde 3-phosphate + phosphate  (intracellular)
   Genes: EUS_12130

5. Ethanol:NADP+ oxidoreductase, EC 1.1.1.1, 1.1.1.184, 1.1.1.191, 1.1.1.2, 1.1.1.21, 1.1.1.215, 1.1.1.263, 1.1.1.265, 1.1.1.283, 1.1.1.71, 1.1.1.72, 1.1.1.79, 1.1.1.91
   H(+) + NADPH + acetaldehyde ⇌ ethanol + NADP(+)  (intracellular)
   Genes: EUS_24510

6. ethanol:NAD+ oxidoreductase, EC 1.1.1.1, 1.1.1.6, 1.1.1.71, 1.1.1.78
   H(+) + NADH(2-) + acetaldehyde ⇌ ethanol + NAD(+)  (intracellular)
   Genes: EUS_24510

7. ethanol:cytochrome c oxidoreductase, EC 1.1.2.8
   2 H(+) + 2 ferrocytochrome c + acetaldehyde ⇌ 2 ferricytochrome c + ethanol  (intracellular)
   Genes: EUS_24510

8. ethanol:cytochrome c oxidoreductase, EC 1.1.2.7
   2 H(+) + 2 a reduced cytochrome cL + acetaldehyde ⇌ ethanol + 2 Cytochrome cL  (intracellular)
   Genes: EUS_24510

9. enzyme N6-(dihydrolipoyl)lysine:NAD+ oxidoreductase, EC 1.8.1.4
   H(+) + NADH(2-) + Enzyme N6-(lipoyl)lysine ⇌ dihydrolipoylprotein + NAD(+)  (intracellular)
   Genes: EUS_05120 or EUS_05130 or EUS_05140 or EUS_05150

10. ATP:D-fructose-6-phosphate 1-phosphotransferase, EC 2.7.1.11
   H(+) + D-fructofuranose 1,6-bisphosphate(4-) + ADP ⇌ ATP + beta-D-fructofuranose 6-phosphate(2-)  (intracellular)
   Genes: EUS_13930 or EUS_19180 or EUS_26270

11. alpha-D-Glucose 6-phosphate ketol-isomerase, EC 5.3.1.9
   beta-D-fructofuranose 6-phosphate(2-) ⇌ alpha-D-glucose 6-phosphate(2-)  (intracellular)
   Genes: EUS_07590

12. alpha-D-Glucose 1-phosphate 1,6-phosphomutase, EC 5.4.2.10, 5.4.2.2, 5.4.2.5, 5.4.2.6, 5.4.2.8
   alpha-D-glucose 6-phosphate(2-) ⇌ alpha-D-glucose 1-phosphate(2-)  (intracellular)
   Genes: EUS_21740

13. alpha-D-Glucose 6-phosphate ketol-isomerase, EC 5.1.3.15, 5.3.1.9
   alpha-D-glucose 6-phosphate(2-) ⇌ beta-D-glucose 6-phosphate(2-)  (intracellular)
   Genes: EUS_07590

14. D-glucose-6-phosphate aldose-ketose-isomerase, EC 5.3.1.9
   beta-D-fructofuranose 6-phosphate(2-) ⇌ beta-D-glucose 6-phosphate(2-)  (intracellular)
   Genes: EUS_07590

15. ATP:beta-D-glucose 6-phosphotransferase, EC 2.7.1.1, 2.7.1.2
   H(+) + beta-D-glucose 6-phosphate(2-) + ADP ⇌ beta-D-glucose + ATP  (intracellular)
   Genes: EUS_13730 or EUS_19230

16. D-glucose 1-epimerase, EC 5.1.3.3
   beta-D-glucose ⇌ alpha-D-glucose  (intracellular)
   Genes: EUS_12830

17. ATP:alpha-D-glucose 6-phosphotransferase, EC 2.7.1.1, 2.7.1.2
   H(+) + alpha-D-glucose 6-phosphate(2-) + ADP ⇌ ATP + alpha-D-glucose  (intracellular)
   Genes: EUS_13730 or EUS_19230

18. alpha-D-Glucose 6-phosphate phosphohydrolase, EC 3.1.3.9
   H2O + alpha-D-glucose 6-phosphate(2-) ⇌ phosphate + alpha-D-glucose  (intracellular)
   Genes: EUS_13730 or EUS_19230

19. Polyphosphate:D-glucose 6-phosphotransferase, EC 2.7.1.63
   an oligophosphate + alpha-D-glucose ⇌ an oligophosphate + alpha-D-glucose 6-phosphate(2-)  (intracellular)
   Genes: EUS_13730 or EUS_19230

20. Polyphosphate:D-glucose 6-phosphotransferase, EC 2.7.1.63
   beta-D-glucose + an oligophosphate ⇌ an oligophosphate + beta-D-glucose 6-phosphate(2-)  (intracellular)
   Genes: EUS_13730 or EUS_19230

21. ADP:D-glucose 6-phosphotransferase, EC 2.7.1.147
   H(+) + AMP + beta-D-glucose 6-phosphate(2-) ⇌ beta-D-glucose + ADP  (intracellular)
   Genes: EUS_13730 or EUS_19230

22. ADP:D-glucose 6-phosphotransferase, EC 2.7.1.147
   H(+) + AMP + alpha-D-glucose 6-phosphate(2-) ⇌ ADP + alpha-D-glucose  (intracellular)
   Genes: EUS_13730 or EUS_19230

23. D-Fructose-1,6-bisphosphate 1-phosphohydrolase, EC 3.1.3.11
   H2O + D-fructofuranose 1,6-bisphosphate(4-) ⇌ beta-D-fructofuranose 6-phosphate(2-) + phosphate  (intracellular)
   Genes: EUS_13930 or EUS_19180 or EUS_26270

24. ADP:D-fructose-6-phosphate 1-phosphotransferase, EC 2.7.1.146
   H(+) + AMP + D-fructofuranose 1,6-bisphosphate(4-) ⇌ ADP + beta-D-fructofuranose 6-phosphate(2-)  (intracellular)
   Genes: EUS_13930 or EUS_19180 or EUS_26270

25. ATP:3-phospho-D-glycerate 1-phosphotransferase, EC 2.7.2.3
   3-phosphonato-D-glyceroyl phosphate(4-) + ADP ⇌ 3-phospho-D-glycerate + ATP  (intracellular)
   Genes: EUS_22200

26. 2-Phospho-D-glycerate 2,3-phosphomutase, EC 5.4.2.1, 5.4.2.4
   3-phospho-D-glycerate ⇌ 2-phospho-D-glycerate  (intracellular)
   Genes: EUS_07740 or EUS_20000 or EUS_22220

27. ATP:pyruvate 2-O-phosphotransferase, EC 2.7.1.40
   pyruvate + ATP ⇌ H(+) + ADP + phosphoenolpyruvate  (intracellular)
   Genes: EUS_25920

28. GTP:oxaloacetate carboxy-lyase (adding GTP;phosphoenolpyruvate-forming), EC 4.1.1.32
   H(+) + oxaloacetate + GTP ⇌ CO(2) + GDP(2-) + phosphoenolpyruvate  (intracellular)
   Genes: EUS_18220

29. ITP:oxaloacetate carboxy-lyase (adding ITP; phosphoenolpyruvate-forming), EC 4.1.1.32, 4.1.1.49
   H(+) + CO(2) + phosphoenolpyruvate + IDP ⇌ ITP(3-) + oxaloacetate  (intracellular)
   Genes: EUS_18220

30. ATP:oxaloacetate carboxy-lyase (transphosphorylating;phosphoenolpyruvate-forming), EC 4.1.1.49
   CO(2) + ADP + phosphoenolpyruvate ⇌ ATP + oxaloacetate  (intracellular)
   Genes: EUS_18220

31. pyruvate:thiamin diphosphate acetaldehydetransferase (decarboxylating), EC 1.2.4.1, 2.2.1.6, 4.1.1.1
   H(+) + H(+) + pyruvate + Thiamine diphosphate ⇌ CO(2) + 2-Hydroxyethyl-ThPP  (intracellular)
   Genes: EUS_00530 or EUS_00540 or EUS_04100 or EUS_04110

32. pyruvate:ferredoxin 2-oxidoreductase (CoA-acetylating), EC 1.2.7.-, 1.2.7.1
   H(+) + CO(2) + reduced ferredoxin + acetyl-CoA(4-) ⇌ CoA + oxidized ferredoxin + pyruvate  (intracellular)
   Genes: EUS_21430 or EUS_18200

33. Acetate:CoA ligase (AMP-forming), EC 6.2.1.1
   diphosphate(3-) + AMP + acetyl-CoA(4-) ⇌ CoA + acetate + ATP  (intracellular)
   Genes: EUS_16190

34. Acetate:CoA ligase (ADP-forming), EC 6.2.1.13
   CoA + acetate + ATP ⇌ acetyl-CoA(4-) + ADP + phosphate  (intracellular)
   Genes: EUS_16190

Genes: EUS_11820, EUS_24510, EUS_25920, EUS_07740, EUS_20000, EUS_22220, EUS_12130, EUS_22210, EUS_13930, EUS_19180, EUS_26270, EUS_07590, EUS_21740, EUS_13730, EUS_19230, EUS_12830, EUS_22200, EUS_18220, EUS_16190, EUS_00530, EUS_00540, EUS_04100, EUS_04110, EUS_21430, EUS_18200, EUS_05120, EUS_05130, EUS_05140, EUS_05150

Subsystem: Glycolysis / Gluconeogenesis